One subsystem of AGORA2 Moraxella catarrhalis BC8, a genome-scale metabolic model of Moraxella catarrhalis BC8, version 2.01: 5 reactions and 8 genes.
Reactions are grouped by the subsystem they have in other AGORA2 strains.

reaction | equation | compartment | EC | gene rule | PMID
Glycoaldehyde:CO2 ligase | Carbon dioxide + glycolaldehyde -> proton + 3-hydroxypyruvate | cytoplasm | 4.1.1.40 | E9U_RS05695 | -
glu-L[c]:ferredoxin oxidoreductase (transaminating) | Oxidized ferredoxin + 2 L-glutamate <-> 2-Oxoglutarate + Reduced ferredoxin + L-glutamine | cytoplasm | 1.4.7.1 | 857574.3.321_5.peg | -
Glyoxylate synthase, reversible | Coenzyme A + proton + L-malate <-> Acetyl-CoA + glyoxylate + Water | cytoplasm | 2.3.3.9 | 857574.3.207_45.peg | -
Glyoxylate Oxidase | glyoxylate + Water + Nicotinamide adenine dinucleotide -> 2 proton + Nicotinamide adenine dinucleotide - reduced + oxalate(2-) | cytoplasm | - | E9U_RS06210 or WP_003671474.1 or E9U_RS06205 | -
Phosphoglycolate Phosphatase | 2-phosphonatoglycolate(3-) + Water -> glycolate + hydrogenphosphate | cytoplasm | 3.1.3.18 | E9U_RS05065 or WP_003660419.1 | -

Genes: E9U_RS05695, 857574.3.321_5.peg, E9U_RS06210, WP_003671474.1, E9U_RS06205, 857574.3.207_45.peg, E9U_RS05065, WP_003660419.1

Subsystem: Glyoxylate and dicarboxylate metabolism